Sterol Biosynthesis in an organism or community that the file does not name
Subsystem of SRR9205598.asm1 (Gibbons-Lab/2021_microbiome_course_data), a genome-scale metabolic model of an organism or community that the file does not name. It holds 7 reactions and 2 genes.
The model file names no subsystems; reactions are grouped by the subsystem or pathway that their identifiers have in BiGG, VMH, KEGG or MetaCyc, so a group may be only a fragment of its pathway.

1. Hydroxymethylglutaryl CoA reductase, EC 1.1.1.34
   Coenzyme A + R Mevalonate + 2 Nicotinamide adenine dinucleotide phosphate <-> 2 H+ + Hydroxymethylglutaryl CoA + 2 Nicotinamide adenine dinucleotide phosphate - reduced  (cytosol)

2. Mevalonate kinase  atp, EC 2.7.1.36
   ATP + R Mevalonate -> R 5 Phosphomevalonate + ADP + H+  (cytosol)
   Genes: k141_39_62

3. Phosphomevalonate kinase, EC 2.7.4.2
   R 5 Phosphomevalonate + ATP -> R 5 Diphosphomevalonate + ADP  (cytosol)

4. Diphosphomevalonate decarboxylase, EC 4.1.1.33
   R 5 Diphosphomevalonate + ATP -> ADP + CO2 + Isopentenyl diphosphate + Phosphate  (cytosol)

5. Mevalonate kinase  ctp, EC 2.7.1.36
   CTP + R Mevalonate -> R 5 Phosphomevalonate + CDP + H+  (cytosol)
   Genes: k141_118_9

6. Mevalonate kinase  gtp, EC 2.7.1.36
   GTP + R Mevalonate -> R 5 Phosphomevalonate + GDP + H+  (cytosol)
   Genes: k141_118_9

7. Mevalonate kinase  utp, EC 2.7.1.36
   R Mevalonate + UTP -> R 5 Phosphomevalonate + H+ + UDP  (cytosol)
   Genes: k141_118_9

Genes: k141_39_62, k141_118_9